One subsystem of 425941.89 (emmamglass/ProbioticsAndWomensHealth), a genome-scale metabolic model of Hoylesella nanceiensis: 4 reactions and 7 genes.
The model file names no subsystems; reactions are grouped by the subsystem or pathway that their identifiers have in BiGG, VMH, KEGG or MetaCyc, so a group may be only a fragment of its pathway.
The model names genes by KEGG entries, such as tav:G4V39_07670. These are probably homologs, not this organism's own genes.

1. Cytosol Aminopeptidase, EC 3.4.11.1, 3.4.11.2, 3.4.11.23
   R-S-Cysteinylglycine + H2O <=> R-S-Alanine + Glycine  (cytosol)
   Genes: tav:G4V39_07670 or pro:HMPREF0669_01239 or pro:HMPREF0669_01682

2. L-cysteinylglycine dipeptidase, EC 3.4.11.1, 3.4.11.2, 3.4.11.23
   Cys-Gly + H2O <=> L-Cysteine + Glycine  (cytosol)
   Genes: tav:G4V39_07670 or pro:HMPREF0669_01239 or pro:HMPREF0669_01682

3. GLUTATHIONE PEROXIDASE 6, EC 1.11.1.9
   H2O2 + 2 GSH => 2 H2O + Oxidized glutathione  (cytosol)
   Genes: pdt:Prede_0766 or pro:HMPREF0669_00151 or sdl:Sdel_1334

4. Glutathione Reductase (Nadph), EC 1.6.4.2, 1.8.1.7
   NADPH + H+ + Oxidized glutathione <=> NADP + 2 GSH  (cytosol)
   Genes: llm:llmg_2331

Genes: pdt:Prede_0766, pro:HMPREF0669_00151, sdl:Sdel_1334, tav:G4V39_07670, pro:HMPREF0669_01239, pro:HMPREF0669_01682, llm:llmg_2331

Subsystem: Glutathione metabolism